One subsystem of Gut microbiome atlas model msp_1351, a genome-scale metabolic model of Clostridium celatum (metagenomic species pangenome msp_1351): 10 reactions.
The model file names no subsystems; reactions are grouped by the subsystem or pathway that their identifiers have in BiGG, VMH, KEGG or MetaCyc, so a group may be only a fragment of its pathway.

- NAD + CoA + Butanal → NADH + H+ + Butyryl-CoA in the cytosol. butyraldehyde:NAD+ oxidoreductase (CoA-acetylating) (EC 1.2.1.10, 1.2.1.57), no gene assigned.
- Phosphate + H+ + Butyryl-CoA ⇌ CoA + Butanoylphosphate in the cytosol. Butanoyl-CoA:orthophosphate butanoyltransferase (EC 2.3.1.19), no gene assigned.
- ADP + Butanoylphosphate → ATP + H+ + Butyrate in the cytosol. ATP:butyrate 1-phosphotransferase (EC 2.7.2.7), no gene assigned.
- NADH + H+ + 4-Oxobutanoate → NAD + 4-Hydroxybutanoate in the cytosol. 4-Hydroxybutanoate:NAD+ oxidoreductase (EC 1.1.1.61), no gene assigned.
- Acetyl-CoA + 4-Hydroxybutanoate ⇌ Acetate + 4-Hydroxybutyryl-CoA in the cytosol. acetyl-CoA: 4-hydroxybutanoate CoA transferase (EC 2.8.3.-), no gene assigned.
- 4-Hydroxybutyryl-CoA ⇌ H2O + 3-Butenoyl-CoA in the cytosol. 4-hydroxybutyryl-CoA dehydratase (EC 4.2.1.120), no gene assigned.
- 3-Butenoyl-CoA ⇌ Crotonyl-CoA in the cytosol. Vinylacetyl-CoA delta3-delta2-isomerase (EC 5.3.3.3), no gene assigned.
- NADH + H+ + Butanal → NAD + n-Butanol in the cytosol. rxn02527 (EC 1.1.1.-), no gene assigned.
- NADPH + H+ + Butanal ⇌ NADP + n-Butanol in the cytosol. rxn02528 (EC 1.1.1.-), no gene assigned.
- H2O + NAD + 3-Butyn-1-al → NADH + 2 H+ + 3-Butynoate in the cytosol. 3-Butyn-1-al:NAD+ oxidoreductase (EC 1.2.1.3), no gene assigned.

Subsystem: Butanoate metabolism